menaquinol-4 biosynthesis I in an organism or community that the file does not name
Subsystem of L_lactis_3A (DriesClose/Validation-PaRMMoSaHN), a genome-scale metabolic model of an organism or community that the file does not name. It holds 3 reactions and 1 gene.

1. rxn04674 (rxn04674_c0), EC 2.1.1.163
   S-Adenosyl-L-methionine + Demethylphylloquinone => H+ + S-Adenosyl-homocysteine + Vitamin K1  (cytosol)
   Genes: EABAIN_09005

2. S-adenosylmethione:2-demthylmenaquinole methyltransferase (menaquinone 8) (rxn08130_c0), EC 2.1.1.163
   S-Adenosyl-L-methionine + 2-Demethylmenaquinol 8 => H+ + S-Adenosyl-homocysteine + Menaquinol 8  (cytosol)
   Genes: EABAIN_09005

3. RXN-9220 (rxn25456_c0), EC 2.1.1.163
   S-Adenosyl-L-methionine + 2-[(2E,6E,10E,14E,18E)-3,7,11,15,19,23-hexamethyltetracosa-2,6,10,14,18,22-hexaen-1-yl]naphthalene-1,4-diol => H+ + S-Adenosyl-homocysteine + Menaquinol6  (cytosol)
   Genes: EABAIN_09005